Drug metabolism in Escherichia coli EC1849 (part 2 of 2)
Subsystem of AGORA2 Escherichia coli EC1849, a genome-scale metabolic model of Escherichia coli EC1849, version 2.01. It holds 184 reactions and 5 genes.

94. M2 Glucuronide beta-glucuronidase (GMFL_MII_GLC_GLCAASE)
   M2 Glucuronide + H2O => D-glucuronate + Gemfibrozil M2 (Benzyl Alcohol Metabolite) + H+  (cytosol)
   Genes: 1005544.3.2041_56.peg or 1005544.3.2042_56.peg

95. M1 Glucuronide beta-glucuronidase (GMFL_MI_GLC_GLCAASE)
   M1 Glucuronide + H2O => D-glucuronate + Gemfibrozil M1 (4-Ring Hydroxylated Metabolite) + H+  (cytosol)
   Genes: 1005544.3.2041_56.peg or 1005544.3.2042_56.peg

96. glucuronide-thiomethyl-acetaminophen conjugate beta-glucuronidase (GTACMP_GLCAASE)
   glucuronide-thiomethyl-acetaminophen conjugate + H2O => D-glucuronate + thiomethyl-conjugate-acetaminophen  (cytosol)
   Genes: 1005544.3.2041_56.peg or 1005544.3.2042_56.peg

97. H+/K+ Gastric/Non-Gastric P-ATPase And ABC ATPase, periplasmatic (HKtpp), EC 3.6.3.10, 3.6.3.12
   ATP [cytosol] + H2O [cytosol] + potassium [periplasm] => ADP [cytosol] + H+ [periplasm] + potassium [cytosol] + phosphate [cytosol]

98. Hesperetin 3 7-Diglucuronide beta-glucuronidase (HST_37_DIGLC_GLCAASE)
   H2O + Hesperetin 3,7-Diglucuronide => D-glucuronate + Hesperetin 7-O-Glucuronide (Aglycone Of Hesperidin)  (cytosol)
   Genes: 1005544.3.2041_56.peg or 1005544.3.2042_56.peg

99. Hesperetin 7-O-Glucuronide (Aglycone Of Hesperidin) beta-glucuronidase (HST_7_GLC_GLCAASE)
   H2O + Hesperetin 7-O-Glucuronide (Aglycone Of Hesperidin) => D-glucuronate + Hesperetin  (cytosol)
   Genes: 1005544.3.2041_56.peg or 1005544.3.2042_56.peg

100. Hesperetin 3 7-Diglucuronide beta-glucuronidase (HST_37_DIGLC_GLCAASE2)
   H2O + Hesperetin 3,7-Diglucuronide => D-glucuronate + Hesperetin 3-O-Glucuronide (Aglycone Of Hesperidin)  (cytosol)
   Genes: 1005544.3.2041_56.peg or 1005544.3.2042_56.peg

101. Hesperetin 3-O-Glucuronide (Aglycone Of Hesperidin) beta-glucuronidase (HST_3_GLC_GLCAASE)
   H2O + Hesperetin 3-O-Glucuronide (Aglycone Of Hesperidin) => D-glucuronate + Hesperetin  (cytosol)
   Genes: 1005544.3.2041_56.peg or 1005544.3.2042_56.peg

102. Hesperetin 3-O-Glucuronide 7-Sulfate beta-glucuronidase (HST_3GLC_7S_GLCAASE)
   H2O + Hesperetin 3-O-Glucuronide 7-Sulfate => D-glucuronate + H+ + Hesperetin 7-O-Sulfate  (cytosol)
   Genes: 1005544.3.2041_56.peg or 1005544.3.2042_56.peg

103. Hesperetin 7-O-Glucuronide 3-Sulfate beta-glucuronidase (HST_7GLC_3S_GLCAASE)
   H2O + Hesperetin 7-O-Glucuronide 3-Sulfate => D-glucuronate + H+ + Hesperetin 3-O-Sulfate  (cytosol)
   Genes: 1005544.3.2041_56.peg or 1005544.3.2042_56.peg

104. ibuprofen acyl glucuronide beta-glucuronidase (IBUPGLUC_GLCAASE)
   H2O + ibuprofen acyl glucuronide => D-glucuronate + H+ + ibuprofen-S  (cytosol)
   Genes: 1005544.3.2041_56.peg or 1005544.3.2042_56.peg

105. Indomethacin Glucuronide beta-glucuronidase (IMN_GLC_GLCAASE)
   H2O + Indomethacin Glucuronide => D-glucuronate + H+ + Indomethacin  (cytosol)
   Genes: 1005544.3.2041_56.peg or 1005544.3.2042_56.peg

106. Indanyl Glucuronide M1 beta-glucuronidase (INV_M1_GLCAASE)
   H2O + Indanyl Glucuronide M1 => D-glucuronate + H+ + Indinavir  (cytosol)
   Genes: 1005544.3.2041_56.peg or 1005544.3.2042_56.peg

107. 5-aminosalicylic acid acetylation (ISNZDAc)
   Acetyl-CoA + Isoniazid <=> N-Acetylisoniazid + CoA  (cytosol)
   Genes: 1005544.3.4279_48.peg or 1005544.3.4280_48.peg

108. Isosorbide 5-Mononitrate 2-Beta-D-Glucuronide beta-glucuronidase (ISOSORBIDE_5MN_GLC_GLCAASE)
   H2O + Isosorbide 5-Mononitrate 2-Beta-D-Glucuronide => D-glucuronate + Isosorbide 5-Mononitrate  (cytosol)
   Genes: 1005544.3.2041_56.peg or 1005544.3.2042_56.peg

109. Ketoprofen Glucuronide beta-glucuronidase (KPROFEN_GLC_GLCAASE)
   H2O + Ketoprofen Glucuronide => D-glucuronate + H+ + Ketoprofen (2-(3-Benzoylphenyl)Propionic Acid)  (cytosol)
   Genes: 1005544.3.2041_56.peg or 1005544.3.2042_56.peg

110. Losartan-N1-glucuronide beta-glucuronidase (LSTN1GLUC_GLCAASE)
   H2O + Losartan-N1-glucuronide => D-glucuronate + H+ + Losartan  (cytosol)
   Genes: 1005544.3.2041_56.peg or 1005544.3.2042_56.peg

111. Losartan-M4 (glucuronide derivative) beta-glucuronidase (LSTNM4_GLCAASE)
   H2O + Losartan-M4 (glucuronide derivative) => D-glucuronate + H+ + Losartan-E3174/ losartan-M6  (cytosol)
   Genes: 1005544.3.2041_56.peg or 1005544.3.2042_56.peg

112. Losartan-N2-glucuronide / Losartan-M7 beta-glucuronidase (LSTNM7_GLCAASE)
   H2O + Losartan-N2-glucuronide / Losartan-M7 => D-glucuronate + H+ + Losartan  (cytosol)
   Genes: 1005544.3.2041_56.peg or 1005544.3.2042_56.peg

113. Midazolam-glucuronide beta-glucuronidase (MDZGLC_GLCAASE)
   H2O + Midazolam-Glucuronide => D-glucuronate + H+ + Midazolam  (cytosol)
   Genes: 1005544.3.2041_56.peg or 1005544.3.2042_56.peg

114. Midazolam Glucuronide beta-glucuronidase (MDZ_GLC_GLCAASE)
   H2O + Midazolam Glucuronide => D-glucuronate + Midazolam  (cytosol)
   Genes: 1005544.3.2041_56.peg or 1005544.3.2042_56.peg

115. Misonidazole Glucuronide beta-glucuronidase (MISO_GLC_GLCAASE)
   H2O + Misonidazole Glucuronide => D-glucuronate + Misonidazole  (cytosol)
   Genes: 1005544.3.2041_56.peg or 1005544.3.2042_56.peg

116. Morphine 3-Glucuronide beta-glucuronidase (MRPHN_3GLC_GLCAASE)
   H2O + Morphine 3-Glucuronide => D-glucuronate + H+ + Morphine  (cytosol)
   Genes: 1005544.3.2041_56.peg or 1005544.3.2042_56.peg

117. Morphine 6-Glucuronide beta-glucuronidase (MRPHN_6GLC_GLCAASE)
   H2O + Morphine 6-Glucuronide => D-glucuronate + H+ + Morphine  (cytosol)
   Genes: 1005544.3.2041_56.peg or 1005544.3.2042_56.peg

118. Metronidazole Beta-D-Glucuronide beta-glucuronidase (MTZ_GLC_GLCAASE)
   H2O + Metronidazole Beta-D-Glucuronide => D-glucuronate + Metronidazole  (cytosol)
   Genes: 1005544.3.2041_56.peg or 1005544.3.2042_56.peg

119. Nisoldipine (M5) Glucuronide beta-glucuronidase (NSLDP_M5_GLC_GLCAASE)
   H2O + Nisoldipine (M5) Glucuronide => D-glucuronate + H+ + Nisoldipine (M5)  (cytosol)
   Genes: 1005544.3.2041_56.peg or 1005544.3.2042_56.peg

120. Norverapamil Glucuronide beta-glucuronidase (NVERP_GLC_GLCAASE)
   H2O + H+ + Norverapamil Glucuronide => D-glucuronate + Norverapamil  (cytosol)
   Genes: 1005544.3.2041_56.peg or 1005544.3.2042_56.peg

121. beta-glucuronidase reaction product export Norverapamil, periplasmatic (NVERPtepp)
   Norverapamil [cytosol] => Norverapamil [periplasm]

122. Nitrazepam Microbiota nitroreduction, periplasmatic (NZP_NRepp)
   3 H+ [periplasm] + 3 NADPH [cytosol] + Nitrazepam, Benzalin, Neozepam [periplasm] <=> 7-Amino Nitrozepam [periplasm] + 2 H2O [periplasm] + 3 NADP+ [cytosol]

123. N-Hydroxylated Phenacetin Glucuronide beta-glucuronidase (N_OH_PHTN_GLC_GLCAASE)
   N-Hydroxylated Phenacetin Glucuronide + H2O => N-Hydroxylated Phenacetin + D-glucuronate  (cytosol)
   Genes: 1005544.3.2041_56.peg or 1005544.3.2042_56.peg

124. O-Desmethylepigalantamine Glucuronide beta-glucuronidase (ODSM_EGLTMN_GLC_GLCAASE)
   H2O + O-Desmethylepigalantamine Glucuronide => D-glucuronate + O-Desmethylepigalantamine  (cytosol)
   Genes: 1005544.3.2041_56.peg or 1005544.3.2042_56.peg

125. O-Desmethylgalantamine Glucuronide beta-glucuronidase (ODSM_GLTMN_GLC_GLCAASE)
   H2O + O-Desmethylgalantamine Glucuronide => D-glucuronate + O-Desmethylgalantamine  (cytosol)
   Genes: 1005544.3.2041_56.peg or 1005544.3.2042_56.peg

126. Etravarine Monohydroxylated Glucuronide (M7) beta-glucuronidase (OH_ETR_GLC_GLCAASE)
   H2O + Etravarine Monohydroxylated Glucuronide (M7) => D-glucuronate + H+ + Etravarine Monohydroxylated (M1, M2, M3)  (cytosol)
   Genes: 1005544.3.2041_56.peg or 1005544.3.2042_56.peg

127. Phenobarbital O-Glucuronide beta-glucuronidase (OH_PBL_GLC_GLCAASE)
   H2O + Phenobarbital O-Glucuronide => D-glucuronate + P-Hydroxyphenobarbital  (cytosol)
   Genes: 1005544.3.2041_56.peg or 1005544.3.2042_56.peg

128. 3-(3-Hydroxyphenyl)Propionate Glucuronide beta-glucuronidase (PHPPA_GLC_GLCAASE)
   H2O + 3-(3-Hydroxyphenyl)Propionate Glucuronide => D-glucuronate + p-hydroxyphenylpropionic acid  (cytosol)
   Genes: 1005544.3.2041_56.peg or 1005544.3.2042_56.peg

129. Phenacetin Glucuronide beta-glucuronidase (PHTN_GLC_GLCAASE)
   H2O + Phenacetin Glucuronide => N-Hydroxylated Phenacetin + D-glucuronate  (cytosol)
   Genes: 1005544.3.2041_56.peg or 1005544.3.2042_56.peg

130. Probenecid Acyl Beta-D-Glucuronide beta-glucuronidase (PROB_GLC_GLCAASE)
   H2O + Probenecid Acyl Beta-D-Glucuronide => D-glucuronate + H+ + Probenecid  (cytosol)
   Genes: 1005544.3.2041_56.peg or 1005544.3.2042_56.peg

131. Prontosil Glucuronide beta-glucuronidase (PRONT_GLC_GLCAASE)
   H2O + Prontosil Glucuronide => D-glucuronate + Prontosil  (cytosol)
   Genes: 1005544.3.2041_56.peg or 1005544.3.2042_56.peg

132. Propranolol Glucuronide beta-glucuronidase (PROPL_GLC_GLCAASE)
   H2O + Propranolol Glucuronide => D-glucuronate + Propranolol  (cytosol)
   Genes: 1005544.3.2041_56.peg or 1005544.3.2042_56.peg

133. Paroxetine Mii Glucuronide beta-glucuronidase (PRX_MII_GLC_GLCAASE)
   H2O + Paroxetine Mii Glucuronide => D-glucuronate + H+ + Paroxetine Mii  (cytosol)
   Genes: 1005544.3.2041_56.peg or 1005544.3.2042_56.peg

134. Paroxetine Mi Glucuronide beta-glucuronidase (PRX_MI_GLC_GLCAASE)
   H2O + Paroxetine Mi Glucuronide => D-glucuronate + H+ + Paroxetine Mi  (cytosol)
   Genes: 1005544.3.2041_56.peg or 1005544.3.2042_56.peg

135. pitavastatin-glucuronide beta-glucuronidase (PTVSTGLUC_GLCAASE)
   2 H2O + pitavastatin-glucuronide => 2 D-glucuronate + 2 H+ + pitavastatin  (cytosol)
   Genes: 1005544.3.2041_56.peg or 1005544.3.2042_56.peg

136. pravastatin glucuronide beta-glucuronidase (PVSGLUC_GLCAASE)
   H2O + pravastatin glucuronide => D-glucuronate + pravastatin  (cytosol)
   Genes: 1005544.3.2041_56.peg or 1005544.3.2042_56.peg

137. Lactam N-Glucuronide Of R406 beta-glucuronidase (R406_GLC_GLCAASE)
   H2O + Lactam N-Glucuronide Of R406 => D-glucuronate + H+ + R406  (cytosol)
   Genes: 1005544.3.2041_56.peg or 1005544.3.2042_56.peg

138. Glucuronide R529 beta-glucuronidase (R529_GLC_GLCAASE)
   H2O + Glucuronide R529 => D-glucuronate + H+ + R529  (cytosol)
   Genes: 1005544.3.2041_56.peg or 1005544.3.2042_56.peg

139. Regorafenib-glucuronide beta-glucuronidase (REGFNB_GLC_GLCAASE)
   H2O + regorafenib-N-ß-glucuronide => D-glucuronate + H+ + Regorafenib  (cytosol)
   Genes: 1005544.3.2041_56.peg or 1005544.3.2042_56.peg

140. Repaglinide Acyl-Beta-D-Glucuronide beta-glucuronidase (REP_GLC_GLCAASE)
   H2O + Repaglinide Acyl-Beta-D-Glucuronide => D-glucuronate + H+ + Repaglinide  (cytosol)
   Genes: 1005544.3.2041_56.peg or 1005544.3.2042_56.peg

141. SKF 104557 Carbamyl Glucuronide beta-glucuronidase (RPN_104557_CB_GLC_GLCAASE)
   H2O + SKF 104557 Carbamyl Glucuronide => CO2 + D-glucuronate + H+ + SKF 104557 (N-Despropyl Ropinirole)  (cytosol)
   Genes: 1005544.3.2041_56.peg or 1005544.3.2042_56.peg

142. SKF 96990 Glucuronide beta-glucuronidase (RPN_96990_GLC_GLCAASE)
   H2O + SKF 96990 Glucuronide => D-glucuronate + SKF 96990  (cytosol)
   Genes: 1005544.3.2041_56.peg or 1005544.3.2042_56.peg

143. SKF 89124 Glucuronide beta-glucuronidase (RPN_OH_GLC_GLCAASE)
   H2O + SKF 89124 Glucuronide => D-glucuronate + Hydroxy Ropinirole  (cytosol)
   Genes: 1005544.3.2041_56.peg or 1005544.3.2042_56.peg

144. rosuvastatin-glucuronide beta-glucuronidase (RSVGLUC_GLCAASE)
   2 H2O + rosuvastatin-glucuronide => 2 D-glucuronate + 2 H+ + rosuvastatin  (cytosol)
   Genes: 1005544.3.2041_56.peg or 1005544.3.2042_56.peg

145. R-6-Hydroxywarfarin Glucuronate beta-glucuronidase (R_6OH_WARF_GLC_GLCAASE)
   R-6-Hydroxywarfarin Glucuronate + H2O => R-6-Hydroxywarfarin + D-glucuronate + 2 H+  (cytosol)
   Genes: 1005544.3.2041_56.peg or 1005544.3.2042_56.peg

146. R-7-Hydroxy Warfarin Glucuronate beta-glucuronidase (R_7OH_WARF_GLC_GLCAASE)
   R-7-Hydroxy Warfarin Glucuronate + H2O => R-7-Hydroxywarfarin + D-glucuronate + 2 H+  (cytosol)
   Genes: 1005544.3.2041_56.peg or 1005544.3.2042_56.peg

147. R-8-Hydroxywarfarin Glucuronate beta-glucuronidase (R_8OH_WARF_GLC_GLCAASE)
   R-8-Hydroxywarfarin Glucuronate + H2O => R-8-Hydroxywarfarin + D-glucuronate + 2 H+  (cytosol)
   Genes: 1005544.3.2041_56.peg or 1005544.3.2042_56.peg

148. SCH 488128 beta-glucuronidase (SCH_488128_GLCAASE)
   H2O + SCH 488128 => Ezetimibe + D-glucuronate  (cytosol)
   Genes: 1005544.3.2041_56.peg or 1005544.3.2042_56.peg

149. SCH 57871 Glucuronide beta-glucuronidase (SCH_57871_GLC_GLCAASE)
   H2O + SCH 57871 Glucuronide => D-glucuronate + SCH 57871  (cytosol)
   Genes: 1005544.3.2041_56.peg or 1005544.3.2042_56.peg

150. Selenate reductase (2-demethylmenaquinone), periplasmatic (SELRdmqpp)
   2-Demethylmenaquinol 8 [cytosol] + selenate [periplasm] => 2-Demethylmenaquinone 8 [cytosol] + H2O [periplasm] + selenite [periplasm]

151. Selenate reductase (Menaquinol), periplasmatic (SELRmqpp)
   Menaquinol 8 [cytosol] + selenate [periplasm] => H2O [periplasm] + Menaquinone 8 [cytosol] + selenite [periplasm]

152. Nw 1689 Acyl Glucuronide beta-glucuronidase (SFND_1689_GLC_GLCAASE)
   H2O + Nw 1689 Acyl Glucuronide => D-glucuronate + H+ + Nw 1689 (N-Dealkylated Safinamide)  (cytosol)
   Genes: 1005544.3.2041_56.peg or 1005544.3.2042_56.peg

153. Sulfathiazole Glucuronide beta-glucuronidase (SFTZ_GLC_GLCAASE)
   H2O + Sulfathiazole Glucuronide => D-glucuronate + Sulfathiazole  (cytosol)
   Genes: 1005544.3.2041_56.peg or 1005544.3.2042_56.peg

154. simvastatin-acyl-glucuronide beta-glucuronidase (SIMVGLUC_GLCAASE)
   H2O + simvastatin-acyl-glucuronide => D-glucuronate + H+ + simvastatin dihydroxy acid form  (cytosol)
   Genes: 1005544.3.2041_56.peg or 1005544.3.2042_56.peg

155. 2-Sulfamoylacetylphenol Glucuronide beta-glucuronidase (SMAP_GLC_GLCAASE)
   H2O + 2-Sulfamoylacetylphenol Glucuronide => D-glucuronate + H+ + 2-Sulfamoylacetylphenol  (cytosol)
   Genes: 1005544.3.2041_56.peg or 1005544.3.2042_56.peg

156. SN38 glucuronide beta-glucuronidase (SN38G_GLCAASE)
   H2O + SN38 glucuronide => D-glucuronate + H+ + SN-38  (cytosol)
   Genes: 1005544.3.2041_56.peg or 1005544.3.2042_56.peg

157. Sulfinpyrazone Glucuronide beta-glucuronidase (SPZ_GLC_GLCAASE)
   H2O + Sulfinpyrazone Glucuronide => D-glucuronate + Sulfinpyrazone  (cytosol)
   Genes: 1005544.3.2041_56.peg or 1005544.3.2042_56.peg

158. Sulfinpyrazone Sulfone Glucuronide beta-glucuronidase (SPZ_SFN_GLC_GLCAASE)
   H2O + Sulfinpyrazone Sulfone Glucuronide => D-glucuronate + Sulfinpyrazone Sulfone  (cytosol)
   Genes: 1005544.3.2041_56.peg or 1005544.3.2042_56.peg

159. Sitagliptin M3 (Ether Glucuronide Conjugate Of A Hydroxylated Derivative) beta-glucuronidase (STG_M3_GLCAASE)
   H2O + Sitagliptin M3 (Ether Glucuronide Conjugate Of A Hydroxylated Derivative) => D-glucuronate + Sitagliptin  (cytosol)
   Genes: 1005544.3.2041_56.peg or 1005544.3.2042_56.peg

160. Sitagliptin M4 (N-Carbomyl Glucuronide Conjugate) beta-glucuronidase (STG_M4_GLCAASE)
   H2O + H+ + Sitagliptin M4 (N-Carbomyl Glucuronide Conjugate) => CO2 + D-glucuronate + Sitagliptin  (cytosol)
   Genes: 1005544.3.2041_56.peg or 1005544.3.2042_56.peg

161. S-4-Hydroxywarfarin Glucuronate beta-glucuronidase (S_4OH_WARF_GLC_GLCAASE)
   S-4-Hydroxywarfarin Glucuronate + H2O => S-4-Hydroxywarfarin + D-glucuronate + 2 H+  (cytosol)
   Genes: 1005544.3.2041_56.peg or 1005544.3.2042_56.peg

162. S-6-Hydroxywarfarin Glucuronate beta-glucuronidase (S_6OH_WARF_GLC_GLCAASE)
   S-6-Hydroxywarfarin Glucuronate + H2O => S-6-Hydroxywarfarin + D-glucuronate + 2 H+  (cytosol)
   Genes: 1005544.3.2041_56.peg or 1005544.3.2042_56.peg

163. N-(2-Methyl-3-Chlorophenyl)-Anthranilic Acid beta-glucuronidase (TAT_GLCAASE)
   H2O + N-(2-Methyl-3-Chlorophenyl)-Anthranilic Acid => D-glucuronate + H+ + Tolfenamic Acid  (cytosol)
   Genes: 1005544.3.2041_56.peg or 1005544.3.2042_56.peg

164. Troglitazone Glucuronide beta-glucuronidase (TGZ_GLC_GLCAASE)
   H2O + Troglitazone Glucuronide => D-glucuronate + Troglitazone  (cytosol)
   Genes: 1005544.3.2041_56.peg or 1005544.3.2042_56.peg

165. NAD(P) transhydrogenase, periplasmatic (THD2pp), EC 1.6.1.1
   2 H+ [periplasm] + NADH [cytosol] + NADP+ [cytosol] => 2 H+ [cytosol] + NAD+ [cytosol] + NADPH [cytosol]

166. N-(2-Hydroxymethyl-3-Chlorophenyl)-Anthranilic Acid beta-glucuronidase (TLF_A_M1_GLCAASE)
   H2O + N-(2-Hydroxymethyl-3-Chlorophenyl)-Anthranilic Acid => D-glucuronate + H+ + Tolfenamic Acid 2  (cytosol)
   Genes: 1005544.3.2041_56.peg or 1005544.3.2042_56.peg

167. N-(2-Hydroxymethyl-3-Chloro-4-Hydroxyphenyl)-Anthranilic Acid beta-glucuronidase (TLF_A_M2_GLCAASE)
   H2O + N-(2-Hydroxymethyl-3-Chloro-4-Hydroxyphenyl)-Anthranilic Acid => D-glucuronate + H+ + Tolfenamic Acid 2A  (cytosol)
   Genes: 1005544.3.2041_56.peg or 1005544.3.2042_56.peg

168. N-(2-Formyl-3-Chlorophenyl) Anthranilic Acid beta-glucuronidase (TLF_A_M3_GLCAASE)
   H2O + N-(2-Formyl-3-Chlorophenyl) Anthranilic Acid => D-glucuronate + H+ + Tolfenamic Acid 3  (cytosol)
   Genes: 1005544.3.2041_56.peg or 1005544.3.2042_56.peg

169. Tolfenamic Acid M4A beta-glucuronidase (TLF_A_M4A_GLCAASE)
   H2O + Tolfenamic Acid M4A => D-glucuronate + H+ + Tolfenamic Acid 1A  (cytosol)
   Genes: 1005544.3.2041_56.peg or 1005544.3.2042_56.peg

170. N-(2-Methyl-3- Chloro-4-Hydroxyphenyl)-Anthranilic Acid beta-glucuronidase (TLF_A_M4_GLCAASE)
   H2O + N-(2-Methyl-3- Chloro-4-Hydroxyphenyl)-Anthranilic Acid => D-glucuronate + H+ + Tolfenamic Acid 1A  (cytosol)
   Genes: 1005544.3.2041_56.peg or 1005544.3.2042_56.peg

171. Tolfenamic Acid M5A beta-glucuronidase (TLF_A_M5A_GLCAASE)
   H2O + Tolfenamic Acid M5A => D-glucuronate + Tolfenamic Acid 1B  (cytosol)
   Genes: 1005544.3.2041_56.peg or 1005544.3.2042_56.peg

172. Tolfenamic Acid M5B beta-glucuronidase (TLF_A_M5B_GLCAASE)
   H2O + Tolfenamic Acid M5B => D-glucuronate + N-(2-Methyl-3-Chloro-5-Hydroxyphenyl)-Anthranilic Acid  (cytosol)
   Genes: 1005544.3.2041_56.peg or 1005544.3.2042_56.peg

173. N-(2-Methyl-3-Chloro-5-Hydroxyphenyl)-Anthranilic Acid beta-glucuronidase (TLF_A_M5_GLCAASE)
   H2O + N-(2-Methyl-3-Chloro-5-Hydroxyphenyl)-Anthranilic Acid => D-glucuronate + H+ + Tolfenamic Acid 1B  (cytosol)
   Genes: 1005544.3.2041_56.peg or 1005544.3.2042_56.peg

174. N-(2-Carboxy-3-Chlorophenyl)-Anthranilic Acid beta-glucuronidase (TLF_A_M6_GLCAASE)
   H2O + N-(2-Carboxy-3-Chlorophenyl)-Anthranilic Acid => D-glucuronate + H+ + Tolfenamic Acid 4  (cytosol)
   Genes: 1005544.3.2041_56.peg or 1005544.3.2042_56.peg

175. N-(2-Methyl-3-Chloro-4-Metoxyphenyl)-Anthranilic Acid beta-glucuronidase (TLF_A_M9_GLCAASE)
   H2O + N-(2-Methyl-3-Chloro-4-Metoxyphenyl)-Anthranilic Acid => D-glucuronate + H+ + Tolfenamic Acid 1X  (cytosol)
   Genes: 1005544.3.2041_56.peg or 1005544.3.2042_56.peg

176. Telmisartan Glucuronide beta-glucuronidase (TLMS_GLC_GLCAASE)
   H2O + Telmisartan Glucuronide => D-glucuronate + H+ + Telmisartan  (cytosol)
   Genes: 1005544.3.2041_56.peg or 1005544.3.2042_56.peg

177. Tolcapone N-Acetyl Amino Glucuronide beta-glucuronidase (TOLCP_AC_GLC_GLCAASE)
   H2O + Tolcapone N-Acetyl Amino Glucuronide => D-glucuronate + Tolcapone N-Acetyl Amino Metabolite  (cytosol)
   Genes: 1005544.3.2041_56.peg or 1005544.3.2042_56.peg

178. Tolcapone Amine Glucuronide beta-glucuronidase (TOLCP_AM_GLC_GLCAASE)
   H2O + Tolcapone Amine Glucuronide => D-glucuronate + Tolcapone Amine Derivative  (cytosol)
   Genes: 1005544.3.2041_56.peg or 1005544.3.2042_56.peg

179. Tolcapone 3-Beta-D-Glucuronide beta-glucuronidase (TOLCP_GLC_GLCAASE)
   H2O + Tolcapone 3-Beta-D-Glucuronide => D-glucuronate + Tolcapone  (cytosol)
   Genes: 1005544.3.2041_56.peg or 1005544.3.2042_56.peg

180. Tempol 1-O-Glucuronide And 4-O-Glucoside beta-glucuronidase (TPNO_1GLC_4G_GLCAASE)
   H2O + Tempol 1-O-Glucuronide And 4-O-Glucoside => D-glucuronate + H+ + Tempol 4-O-Glucoside  (cytosol)
   Genes: 1005544.3.2041_56.peg or 1005544.3.2042_56.peg

181. Tempol 4-O-Glucuronide beta-glucuronidase (TPNO_4GLC_GLCAASE)
   H2O + Tempol 4-O-Glucuronide => D-glucuronate + H+ + Tempol Hydroxylamine  (cytosol)
   Genes: 1005544.3.2041_56.peg or 1005544.3.2042_56.peg

182. thiomethyl-sulphoxide-acetaminophen-glucuronide beta-glucuronidase (TSACMGLUC_GLCAASE)
   H2O + thiomethyl-sulphoxide-acetaminophen-glucuronide => D-glucuronate + thiomethyl-sulphoxide-conjugate-acetaminophen  (cytosol)
   Genes: 1005544.3.2041_56.peg or 1005544.3.2042_56.peg

183. Eltrombopag M3 (Glucuronide Conjugate) beta-glucuronidase (ELTR_M3_GLCAASE)
   2 S-Adenosyl-L-homocysteine + Eltrombopag M3 (Glucuronide Conjugate) + 4 H+ + 2 NADH => 2 S-Adenosyl-L-methionine + D-glucuronate + 2 NAD+ + Sb-611855 (Intermediate Of M3)  (cytosol)
   Genes: 1005544.3.2041_56.peg or 1005544.3.2042_56.peg

184. glucuronide-conjugate of 3-methoxy-acetaminophen beta-glucuronidase (GLC3MEACP_GLCAASE)
   S-Adenosyl-L-methionine + glucuronide-conjugate of 3-methoxy-acetaminophen + H2O => 3-methoxy-acetaminophen + S-Adenosyl-L-homocysteine + D-glucuronate + H+  (cytosol)
   Genes: 1005544.3.2041_56.peg or 1005544.3.2042_56.peg